halo_metacycmodel_80 (Halo-GEM): 2-methylcitrate cycle II
Organism: an organism that the file does not name
4 reactions and 8 genes.

1. (2R,3S)-2-methylisocitrate hydro-lyase;a2-methylaconitate hydratase (4.2.1.99-RXN), EC 4.2.1.99
   (2R,3S)-2-methylisocitrate <-> cis-2-methylaconitate + H2O  (system)
   Genes: g1296 or g3230 or g3688 or g3689

2. propionyl-CoA synthetase;propanoate:CoA ligase (AMP-forming);propionate-CoA ligase (PROPIONATE--COA-LIGASE-RXN), EC 6.2.1.17
   ATP + CoA + propanoate -> AMP + diphosphate + propanoyl-CoA  (system)
   Genes: g1128 or g3782

3. 2-methylcitrate synthase (2-METHYLCITRATE-SYNTHASE-RXN), EC 2.3.3.5
   oxaloacetate + propanoyl-CoA + H2O <-> CoA + (2S,3S)-2-methylcitrate + H+  (system)
   Genes: g3229

4. 2-methylisocitrate lyase;2-methylcitrate lyase (METHYLISOCITRATE-LYASE-RXN), EC 4.1.3.30
   (2R,3S)-2-methylisocitrate <-> pyruvate + succinate  (system)
   Genes: g3228

Genes: g1296, g3230, g3688, g3689, g3229, g1128, g3782, g3228